One subsystem of 39778.224 (emmamglass/PATHGENN), a genome-scale metabolic model of Veillonella dispar: 10 reactions and 11 genes.
The model file names no subsystems; reactions are grouped by the subsystem or pathway that their identifiers have in BiGG, VMH, KEGG or MetaCyc, so a group may be only a fragment of its pathway.
Gene identifiers with a prefix, such as vdn:NCTC11831_00995, appear to be sequence matches in KEGG and can belong to other species.

- D-Ribulose5-phosphate => 3-4-dihydroxy-2-butanone4-phosphate + Formate + H+ in the cytosol. 3,4-Dihydroxy-2-butanone 4-phosphate synthase (EC 4.1.99.12), encoded by vdn:NCTC11831_00995.
- 4--1-D-Ribitylamino-5-aminouracil + 3-4-dihydroxy-2-butanone4-phosphate => 2 H2O + Phosphate + H+ + 6-7-Dimethyl-8--1-D-ribityllumazine in the cytosol. 5-amino-6-(D-ribitylamino)uracil butanedionetransferase (EC 2.5.1.78), encoded by vdn:NCTC11831_00996.
- 2 6-7-Dimethyl-8--1-D-ribityllumazine + H+ => 4--1-D-Ribitylamino-5-aminouracil + Riboflavin in the cytosol. 6,7-Dimethyl-8-(1-D-ribityl)lumazine:6,7-dimethyl-8-(1-D-ribityl) (EC 2.5.1.9), encoded by vdn:NCTC11831_00994.
- Riboflavin + ATP <=> ADP + FMN in the cytosol. ATP:riboflavin 5'-phosphotransferase (EC 2.7.1.26), encoded by vdn:NCTC11831_01161 or sbr:SY1_23010.
- ATP + FMN => FAD + PPi in the cytosol. ATP:FMN adenylyltransferase (EC 2.7.7.2), encoded by vdn:NCTC11831_01161 or sbr:SY1_23010.
- H2O + FMN => Phosphate + H+ + Riboflavin in the cytosol. Fmn Hydrolase (EC 3.1.3.-, 3.1.3.102, 3.1.3.2), encoded by hsw:Hsw_0070.
- 3 H2O + GTP => 2,5-Diamino-6-(5'-phosphoribosylamino)-4-pyrimidineone + PPi + Formate + 3 H+ in the cytosol. GTP 7,8-8,9-dihydrolase (diphosphate-forming) (EC 3.5.4.25), encoded by vdn:NCTC11831_00995 or arn:CGK93_10245.
- H2O + H+ + 2,5-Diamino-6-(5'-phosphoribosylamino)-4-pyrimidineone => 5-Amino-6--5-phosphoribosylaminouracil + NH3 in the cytosol. 2,5-Diamino-6-hydroxy-4-(5-phosphoribosylamino)-pyrimidine 2-aminohydrolase (EC 3.5.4.26), encoded by vdn:NCTC11831_00993.
- NADP + 5-Amino-6--5-phosphoribitylaminouracil <=> NADPH + H+ + 5-Amino-6--5-phosphoribosylaminouracil in the cytosol. 5-Amino-6-(5-Phosphoribitylamino)Uracil:Nadp+ 1'-Oxidoreductase (EC 1.1.1.193), encoded by vdn:NCTC11831_00993.
- 5-Amino-6--5-phosphoribitylaminouracil + H2O => Phosphate + 4--1-D-Ribitylamino-5-aminouracil in the cytosol. 5-amino-6-(5-phosphoribitylamino)uracil phosphatase (EC 3.1.3.-, 3.1.3.104), encoded by bmet:BMMGA3_09445 or ptl:AOT13_15145 or vdn:NCTC11831_01384.

Subsystem: Riboflavin metabolism